One subsystem of Lactobacillus sucicola DSM 21376 = JCM 15457 (Tjmoutinho/Lactobacillus), a genome-scale metabolic model of Liquorilactobacillus sucicola DSM 21376 = JCM 15457: 5 reactions and 5 genes.
The model file names no subsystems; reactions are grouped by the subsystem or pathway that their identifiers have in BiGG, VMH, KEGG or MetaCyc, so a group may be only a fragment of its pathway.

- H2O + Cys-Gly <-> Glycine + L-Cysteine in the cytosol. L-cysteinylglycine dipeptidase (EC 3.4.11.1, 3.4.11.2, 3.4.11.23), encoded by 1423806_._3_._peg_._1641 or 1423806_._3_._peg_._1936.
- ATP + L-Glutamate + L-Cysteine -> ADP + Phosphate + H+ + gamma-Glutamylcysteine in the cytosol. L-Glutamate:L-cysteine gamma-ligase (ADP-forming) (EC 6.3.2.2), encoded by 1423806_._3_._peg_._1682.
- L-Glutamate + Cys-Gly -> H2O + GSH in the cytosol. glutathione gamma-glutamylaminopeptidase (EC 2.3.2.2, 3.4.19.13), no gene assigned.
- H2O2 + 2 GSH -> 2 H2O + Oxidized glutathione in the cytosol. Glutathione:hydrogen-peroxide oxidoreductase (EC 1.11.1.9), encoded by 1423806_._3_._peg_._1977 or 1423806_._3_._peg_._1977.
- 2 GSH + H2S2O3 <-> H+ + Sulfite + Oxidized glutathione + H2S in the cytosol. Thiosulfate:thiol sulfurtransferase (EC 2.8.1.3), encoded by 1423806_._3_._peg_._1848.

Genes: 1423806_._3_._peg_._1682, 1423806_._3_._peg_._1641, 1423806_._3_._peg_._1936, 1423806_._3_._peg_._1977, 1423806_._3_._peg_._1848

Subsystem: Glutathione metabolism